# Cardiolipin Biosynthesis CL(14:1(11Z)/14:1(9Z)/16:1(11Z)/26:0) (SMP0008743, PW009601)

Organism: Saccharomyces cerevisiae
Category: Metabolite Pathway / Metabolic

## Summary
The biosynthesis of cardiolipin (CL) begins in the endoplasmic reticulum. Glycerone phosphate interacts with an NADPH resulting in the release of NADP and glycerol 3-phosphate. Glycerol 3-phosphate reacts with glycerol-3-phosphate O-acyltransferase resulting in the release of 1-acyl-sn-glycerol 3-phosphate (lysophosphatidic acid or LysoPA). The resulting compound reacts with an acyl-CoA via lysophosphatidate acyltransferase, resulting in the release of a phosphatidic acid (PA or 1,2-diacyl-sn-glycerol 3-phosphate). Phosphatidic acid is transported to the mitochondrial outer membrane. Once in, it gets transported into the mitochondrial inner membrane. The phosphatidic acid reacts with cytidine triphosphate through a phosphatidate cytidyltransferase resulting in the release of a CDP-diacylglycerol (CDP-DG). The resulting compound reacts with a glycerol 3-phosphate through a CDP-diacylglycerol-glycerol-3-phosphate 3-phosphatidyltransferase resulting in the release of cytidine monophosphate and phosphatidylglycerophosphate (PGP). PGP reacts with phosphatidylglycerophosphatase GEP4 resulting in the release of phosphatidylglycerol (PG). PG reacts with a CDP-DG through a cardiolipin synthase resulting in the release of CL and cytidine monophosphate. Cardiolipin remodelling begins with the removal of an acyl chain to form 1-monolysocardiolipin (1-MLCL) via the lipase Cld1p. This is followed by the enzyme Taz1p transferring an acyl chain from a phospholipid (e.g. phosphatidylcholine) to reform cardiolipin.

## Proteins
Glycerol-3-phosphate O-acyltransferase 2 (GPT2, P36148); Glycerol-3-phosphate O-acyltransferase 1 (SCT1, P32784); acyl-CoA:lyso-phospholipid acyltransferase (ALE1, Q08548); Probable 1-acyl-sn-glycerol-3-phosphate acyltransferase (SLC1, P33333); Lipase 4 (TGL4, P36165); Lysophosphatidic acid:oleoyl-CoA acyltransferase 1 (LOA1, Q06508); Lipase 5 (TGL5, Q12043); CDP-diacylglycerol--glycerol-3-phosphate 3-phosphatidyltransferase (PGS1, P25578); Phosphatidate cytidylyltransferase, mitochondrial (TAM41, P53230); Phosphatidylglycerophosphatase GEP4, mitochondrial (GEP4, P38812); Protein UPS1, mitochondrial (UPS1, Q05776); Mitochondrial distribution and morphology protein 34 (MDM34, P53083); Phosphatidate cytidylyltransferase (CDS1, P38221); Mitochondrial distribution and morphology protein 35 (MDM35, O60200); Maintenance of mitochondrial morphology protein 1 (MMM1, P41800); Mitochondrial distribution and morphology protein 10 (MDM10, P18409); Mitochondrial distribution and morphology protein 12 (MDM12, Q92328); Cardiolipin synthase (CMP-forming) (CRD1, Q07560); lipase Cldp1 (CENPK1137D_3078, N1P9W4); transacylase Taz1p (CENPK1137D_1833, N1NWI7)

## Metabolites
(2E)-Hexadecenoyl-CoA; 1-MLCL(0:0/16:0/16:0/16:0); 1-palmitoylglycerol 3-phosphate; 2-MLCL(16:0/16:0/16:0/0:0); CDP-DG(14:1(11Z)/14:1(9Z)); CDP-DG(16:1(11Z)/26:0); CL(14:1(11Z)/14:1(9Z)/16:1(11Z)/26:0); Coenzyme A; Cytidine monophosphate; Cytidine triphosphate; Glycerol 3-phosphate; Glycerone phosphate; Hydrogen Ion; NADP; NADPH; PA(14:1(11Z)/14:1(9Z)); PG(16:0/16:0); PGP(16:0/16:0); Palmityl-CoA; Phosphate; Pyrophosphate; Water

## Reactions
1. Hydrogen Ion + Glycerone phosphate + NADPH => NADP + Glycerol 3-phosphate
2. (2E)-Hexadecenoyl-CoA + Glycerol 3-phosphate => Coenzyme A + 1-palmitoylglycerol 3-phosphate; catalyst: Glycerol-3-phosphate O-acyltransferase (GPT2, SCT1)
3. Palmityl-CoA + 1-palmitoylglycerol 3-phosphate => Coenzyme A + PA(14:1(11Z)/14:1(9Z)); catalyst: oleoyl-CoA: lysophosphatidate acyltransferase (LOA1, ALE1, TGL4, SLC1, TGL5)
4. Transport: PA(14:1(11Z)/14:1(9Z)) [Mitochondrial Outer Membrane] => PA(14:1(11Z)/14:1(9Z)) [Inner Membrane]; transporter: Ups1/Mdm35p heterodimer (UPS1, MDM35)
5. Transport: PA(14:1(11Z)/14:1(9Z)) [Endoplasmic Reticulum] => PA(14:1(11Z)/14:1(9Z)) [Mitochondrial Outer Membrane]; transporter: ERMES COMPLEX (MMM1, MDM12, MDM10, MDM34)
6. PA(14:1(11Z)/14:1(9Z)) + Cytidine triphosphate + Hydrogen Ion => CDP-DG(14:1(11Z)/14:1(9Z)) + Pyrophosphate; catalyst: Phosphatidate cytidylyltransferase (CDS1, TAM41); EC 2.7.7.41
7. CDP-DG(14:1(11Z)/14:1(9Z)) + Glycerol 3-phosphate => Cytidine monophosphate + PGP(16:0/16:0) + Hydrogen Ion; catalyst: CDP-diacylglycerol--glycerol-3-phosphate 3-phosphatidyltransferase (PGS1); EC 2.7.8.5
8. Water + PGP(16:0/16:0) => PG(16:0/16:0) + Phosphate; catalyst: Phosphatidylglycerophosphatase GEP4, mitochondrial (GEP4); EC 3.1.3.27
9. PG(16:0/16:0) + CDP-DG(16:1(11Z)/26:0) => Cytidine monophosphate + Hydrogen Ion + CL(14:1(11Z)/14:1(9Z)/16:1(11Z)/26:0); catalyst: Cardiolipin synthase (CMP-forming) (CRD1); EC 2.7.8.41
10. CL(14:1(11Z)/14:1(9Z)/16:1(11Z)/26:0) => CL(14:1(11Z)/14:1(9Z)/16:1(11Z)/26:0) (the change is not specified)
11. CL(14:1(11Z)/14:1(9Z)/16:1(11Z)/26:0) => 1-MLCL(0:0/16:0/16:0/16:0); catalyst: lipase Cldp1 (CENPK1137D_3078)
12. 1-MLCL(0:0/16:0/16:0/16:0) => 2-MLCL(16:0/16:0/16:0/0:0)
13. 2-MLCL(16:0/16:0/16:0/0:0) => 2-MLCL(16:0/16:0/16:0/0:0) (the change is not specified)
14. 2-MLCL(16:0/16:0/16:0/0:0) => CL(14:1(11Z)/14:1(9Z)/16:1(11Z)/26:0); catalyst: transacylase Taz1p (CENPK1137D_1833)

## References
PMID 8196651, PMID 7961476, PMID 15210723, PMID 7476212, PMID 8789261, PMID 9169874, PMID 11544256, PMID 8196765, PMID 24374639, PMID 7608137, PMID 1332308, PMID 8972579, PMID 8203164